One subsystem of Path2Models BMID000000141223, a genome-scale metabolic model of Xenorhabdus nematophila (strain ATCC 19061 / DSM 3370 / LMG 1036 / NCIB 9965 / AN6): 1 reaction and 2 genes.
The model assigns no subsystems; reactions are grouped by the KEGG pathway of their KEGG reaction, so a group may be only a fragment of its pathway. Arrows are two-way because the pipeline did not curate directions.

1. L-Tryptophan decarboxy-lyase, EC 4.1.1.28
   H(+) + L-tryptophan zwitterion ⇌ CO(2) + tryptaminium  (intracellular)
   Genes: MetaCyc_GHY4_246_MONOMER or MetaCyc_GHY4_1309_MONOMER

Genes: MetaCyc_GHY4_246_MONOMER, MetaCyc_GHY4_1309_MONOMER

Subsystem: Indole alkaloid biosynthesis